Methionine Metabolism in Escherichia coli str. K-12 substr. MG1655
Subsystem of m9-EX_glc__D_e:10.0-deletion_CraContext_Model (extrevaro/e-merlin), a genome-scale metabolic model of Escherichia coli str. K-12 substr. MG1655. It holds 12 reactions and 14 genes.
The model file names no subsystems; reactions are grouped by the subsystem or pathway that their identifiers have in BiGG, VMH, KEGG or MetaCyc, so a group may be only a fragment of its pathway.

1. Homoserine O-succinyltransferase, EC 2.3.1.46
   L-Homoserine + Succinyl-CoA => CoA + O-Succinyl-L-homoserine  (cytosol)
   Genes: metA [b4013]

2. O-succinylhomoserine lyase (L-cysteine), EC 2.5.1.48
   L-Cysteine + O-Succinyl-L-homoserine => L-Cystathionine + H+ + Succinate  (cytosol)
   Genes: metB [b3939]

3. Cystathionine b-lyase, EC 4.4.1.8
   L-Cystathionine + H2O => L-Homocysteine + Ammonium + Pyruvate  (cytosol)
   Genes: malY [b1622] or metC [b3008]

4. Homocysteine S-methyltransferase, EC 2.1.1, 2.1.1.10
   S-Adenosyl-L-methionine + L-Homocysteine => S-Adenosyl-L-homocysteine + H+ + L-Methionine  (cytosol)
   Genes: mmuM [b0261]

5. S-adenosylhomocysteine nucleosidase, EC 3.2.2.9
   S-Adenosyl-L-homocysteine + H2O => Adenine + S-Ribosyl-L-homocysteine  (cytosol)
   Genes: mtn [b0159]

6. S-ribosylhomocysteine cleavage enzyme, EC 4.4.1.21
   S-Ribosyl-L-homocysteine => 4,5-dihydroxy-2,3-pentanedione + L-Homocysteine  (cytosol)
   Genes: luxS [b2687]

7. 4,5-dihydroxy-2,3-pentanedione cyclization (spontaneous)
   4,5-dihydroxy-2,3-pentanedione => (2R,4S)-2-methyl-2,4-dihydroxydihydrofuran-3-one  (cytosol)
   Genes: none (spontaneous)

8. (2R,4S)-2-methyl-2,3,3,4-tetrahydroxytetrahydrofuran synthesis (spontaneous)
   H2O + (2R,4S)-2-methyl-2,4-dihydroxydihydrofuran-3-one => (2R,4S)-2-methyl-2,3,3,4-tetrahydroxytetrahydrofuran  (cytosol)
   Genes: none (spontaneous)

9. Homocysteine Methyltransferase, EC 2.1.1.10
   L-Homocysteine + S-Methyl-L-methionine => H+ + 2 L-Methionine  (cytosol)
   Genes: mmuM [b0261]

10. Methionine adenosyltransferase, EC 2.5.1.6
   ATP C10H12N5O13P3 + H2O + L-Methionine => S-Adenosyl-L-methionine + Phosphate + Diphosphate  (cytosol)
   Genes: metK [b2942]

11. Methionine synthase, EC 2.1.1.13
   5-Methyltetrahydrofolate + L-Homocysteine => H+ + L-Methionine + 5,6,7,8-Tetrahydrofolate  (cytosol)
   Genes: metE [b3829] or metH [b4019]

12. L-methionine-S-oxide reductase, EC 1.8.4.13, 1.8.4.14
   L-Methionine Sulfoxide + Reduced thioredoxin => H2O + L-Methionine + Oxidized thioredoxin  (cytosol)
   Genes: (trxC [b2582] and bisC [b3551]) or (trxC [b2582] and msrA [b4219]) or (bisC [b3551] and trxA [b3781]) or (trxA [b3781] and msrA [b4219])

Genes: mtn, malY, metC, mmuM, metA, metK, metE, metH, trxC, bisC, msrA, trxA, metB, luxS